A KEGG organism pathway
Organism: Thalassovita gelatinovora (Prokaryotes > Bacteria > Alphaproteobacteria > Thalassovita) (part 5 of 8)
Projected from a reference pathway through KEGG orthologs, so not all of it need apply to this organism.

Reaction sequence 66 (genes listed for only part of it):
6. 2-Polyprenyl-6-methoxyphenol <=> 2-Methoxy-6-all-trans-polyprenyl-1,4-benzoquinol. 2-Polyprenyl-6-methoxyphenol + Oxygen <=> 2-Methoxy-6-all-trans-polyprenyl-1,4-benzoquinol + H2O (R12658, EC 1.14.13.-). Catalysed by 2-octaprenyl-6-methoxyphenol hydroxylase: HFZ77_05420, HFZ77_10605.
7. 2-Methoxy-6-all-trans-polyprenyl-1,4-benzoquinol <=> 5-Methoxy-2-methyl-3-(all-trans-polyprenyl)benzene-1,4-diol. S-Adenosyl-L-methionine + 2-Methoxy-6-all-trans-polyprenyl-1,4-benzoquinol <=> S-Adenosyl-L-homocysteine + 5-Methoxy-2-methyl-3-(all-trans-polyprenyl)benzene-1,4-diol (R09737, EC 2.1.1.201). Catalysed by demethylmenaquinone methyltransferase / 2-methoxy-6-polyprenyl-1,4-benzoquinol methylase: ubiE (HFZ77_12055).
8. 5-Methoxy-2-methyl-3-(all-trans-polyprenyl)benzene-1,4-diol <=> 3-Demethylubiquinol. Reaction R12067. No gene is listed for this step.
9. 3-Demethylubiquinol <=> Ubiquinol. S-Adenosyl-L-methionine + 3-Demethylubiquinol <=> S-Adenosyl-L-homocysteine + Ubiquinol (R12657, EC 2.1.1.64). Catalysed by 2-polyprenyl-6-hydroxyphenyl methylase / 3-demethylubiquinone-9 3-methyltransferase: ubiG.

Reaction sequence 67 (genes listed for only part of it):
1. D-Erythrose 4-phosphate <=> 4-Phospho-D-erythronate. Reaction R01825. No gene is listed for this step.
2. 4-Phospho-D-erythronate <=> 2-Oxo-3-hydroxy-4-phosphobutanoate. Reaction R04210. No gene is listed for this step.
3. 2-Oxo-3-hydroxy-4-phosphobutanoate <=> O-Phospho-4-hydroxy-L-threonine. O-Phospho-4-hydroxy-L-threonine + 2-Oxoglutarate <=> 2-Oxo-3-hydroxy-4-phosphobutanoate + L-Glutamate (R05085, EC 2.6.1.52). Catalysed by phosphoserine aminotransferase: HFZ77_12520.
4. O-Phospho-4-hydroxy-L-threonine <=> 2-Amino-3-oxo-4-phosphonooxybutyrate. O-Phospho-4-hydroxy-L-threonine + NAD+ <=> 2-Amino-3-oxo-4-phosphonooxybutyrate + NADH + H+ (R05681, EC 1.1.1.262). Catalysed by 4-hydroxythreonine-4-phosphate dehydrogenase: pdxA (HFZ77_02470).
5. 2-Amino-3-oxo-4-phosphonooxybutyrate <=> 3-Amino-2-oxopropyl phosphate. 2-Amino-3-oxo-4-phosphonooxybutyrate <=> 3-Amino-2-oxopropyl phosphate + CO2 (R07406, EC 1.1.1.262). Catalysed by 4-hydroxythreonine-4-phosphate dehydrogenase: pdxA.
6. 3-Amino-2-oxopropyl phosphate <=> Pyridoxine phosphate. 3-Amino-2-oxopropyl phosphate + 1-Deoxy-D-xylulose 5-phosphate <=> Pyridoxine phosphate + Orthophosphate + 2 H2O (R05838, EC 2.6.99.2). Catalysed by pyridoxine 5-phosphate synthase: HFZ77_13745.
7. Pyridoxine phosphate <=> Pyridoxal phosphate. Pyridoxine phosphate + Oxygen <=> Hydrogen peroxide + Pyridoxal phosphate (R00278, EC 1.4.3.5). Catalysed by pyridoxamine 5'-phosphate oxidase: pdxH (HFZ77_02215).

Reaction sequence 68 (genes listed for only part of it):
1. Betaine <=> N,N-Dimethylglycine. Reaction R13016. No gene is listed for this step.
2. N,N-Dimethylglycine <=> Sarcosine. N,N-Dimethylglycine + Tetrahydrofolate + Electron-transferring flavoprotein <=> Sarcosine + 5,10-Methylenetetrahydrofolate + Reduced electron-transferring flavoprotein (R01565, EC 1.5.8.4). Catalysed by dimethylglycine dehydrogenase: HFZ77_01210.
3. Sarcosine <=> Glycine. Sarcosine + H2O + Oxygen <=> Glycine + Formaldehyde + Hydrogen peroxide (R00610, EC 1.5.3.1). Catalysed by sarcosine oxidase, subunit alpha: HFZ77_01355; sarcosine oxidase, subunit beta: HFZ77_01345; sarcosine oxidase, subunit delta: HFZ77_01350; sarcosine oxidase, subunit gamma: HFZ77_01360. Alternatively: Sarcosine + Tetrahydrofolate + Oxygen <=> Glycine + 5,10-Methylenetetrahydrofolate + Hydrogen peroxide (R12967, EC 1.5.3.24). Catalysed by sarcosine oxidase, subunit alpha: HFZ77_01355; sarcosine oxidase, subunit beta: HFZ77_01345; sarcosine oxidase, subunit delta: HFZ77_01350; sarcosine oxidase, subunit gamma: HFZ77_01360.
4. Glycine <=> L-Serine. Reaction R00945 (HFZ77_06740, HFZ77_08355), as in step 1 of reaction sequence 24.
5. L-Serine <=> Pyruvate. L-Serine <=> Pyruvate + Ammonia (R00220, EC 4.3.1.17, 4.3.1.19). Catalysed by L-serine dehydratase: HFZ77_05630; threonine dehydratase: HFZ77_08070, ilvA (HFZ77_11625).

Reaction sequence 69 (genes listed for only part of it):
1. L-Tryptophan <=> L-Formylkynurenine. L-Tryptophan + Oxygen <=> L-Formylkynurenine (R00678, EC 1.13.11.11). Catalysed by tryptophan 2,3-dioxygenase: HFZ77_17190.
2. L-Formylkynurenine <=> L-Kynurenine. Reaction R01959. No gene is listed for this step.
3. L-Kynurenine <=> 3-Hydroxy-L-kynurenine. Reaction R01960. No gene is listed for this step.
4. 3-Hydroxy-L-kynurenine <=> 3-Hydroxyanthranilate. 3-Hydroxy-L-kynurenine + H2O <=> 3-Hydroxyanthranilate + L-Alanine (R02668, EC 3.7.1.3). Catalysed by kynureninase: kynU (HFZ77_17195).
5. 3-Hydroxyanthranilate <=> 2-Amino-3-carboxymuconate semialdehyde. Reaction R02665. No gene is listed for this step.
6. 2-Amino-3-carboxymuconate semialdehyde <=> Quinolinate. Quinolinate + H2O <=> 2-Amino-3-carboxymuconate semialdehyde (R04293). Non-enzymatic.
7. Quinolinate <=> Nicotinate D-ribonucleotide. Reaction R03348 (nadC), as in step 3 of reaction sequence 20.
8. Nicotinate D-ribonucleotide <=> Deamino-NAD+. Reaction R03005 (HFZ77_16260), as in step 4 of reaction sequence 20.
9. Deamino-NAD+ <=> NAD+. Reaction R00189 (HFZ77_07660), as in step 5 of reaction sequence 20.

Reaction sequence 70 (genes listed for only part of it):
1. L-Valine <=> 3-Methyl-2-oxobutanoic acid. Reaction R01214 (HFZ77_06160, HFZ77_08675, HFZ77_11060, HFZ77_17370), as in step 5 of reaction sequence 6.
2. 3-Methyl-2-oxobutanoic acid <=> 2-Dehydropantoate. 5,10-Methylenetetrahydrofolate + 3-Methyl-2-oxobutanoic acid + H2O <=> Tetrahydrofolate + 2-Dehydropantoate (R01226, EC 2.1.2.11). Catalysed by 3-methyl-2-oxobutanoate hydroxymethyltransferase: panB (HFZ77_01200).
3. 2-Dehydropantoate <=> (R)-Pantoate. (R)-Pantoate + NADP+ <=> 2-Dehydropantoate + NADPH + H+ (R02472, EC 1.1.1.169). Catalysed by 2-dehydropantoate 2-reductase: HFZ77_09635, HFZ77_15455.
4. New starting compound: L-Aspartate <=> beta-Alanine. Reaction R00489. No gene is listed for this step.
5. (R)-Pantoate + beta-Alanine <=> Pantothenate. ATP + (R)-Pantoate + beta-Alanine <=> AMP + Diphosphate + Pantothenate (R02473, EC 6.3.2.1). Catalysed by pantoate--beta-alanine ligase: HFZ77_01205.

Reaction sequence 71:
1. Chorismate <=> Prephenate (R01715, EC 5.4.99.5). Catalysed by chorismate mutase: HFZ77_14640.
2. Prephenate <=> Phenylpyruvate. Prephenate <=> Phenylpyruvate + H2O + CO2 (R01373, EC 4.2.1.51). Catalysed by prephenate dehydratase: HFZ77_14730.
3. Phenylpyruvate <=> L-Phenylalanine. L-Phenylalanine + 2-Oxoglutarate <=> Phenylpyruvate + L-Glutamate (R00694, EC 2.6.1.1, 2.6.1.9). Catalysed by aspartate aminotransferase: HFZ77_17250; aspartate aminotransferase: HFZ77_10385; histidinol-phosphate aminotransferase: HFZ77_13115, HFZ77_18175.

Reaction sequence 72 (genes listed for only part of it):
1. L-Glutamate <=> 4-Aminobutanoate. Reaction R00261. No gene is listed for this step.
2. 4-Aminobutanoate <=> Succinate semialdehyde. 4-Aminobutanoate + Pyruvate <=> Succinate semialdehyde + L-Alanine (R10178, EC 2.6.1.96). Catalysed by 4-aminobutyrate---pyruvate transaminase: HFZ77_07890, HFZ77_08120.
3. Succinate semialdehyde <=> Succinate. Succinate semialdehyde + NAD+ + H2O <=> Succinate + NADH + H+ (R00713, EC 1.2.1.16). Catalysed by succinate-semialdehyde dehydrogenase / glutarate-semialdehyde dehydrogenase: HFZ77_10130. Alternatively: Succinate semialdehyde + NADP+ + H2O <=> Succinate + NADPH + H+ (R00714, EC 1.2.1.16, 1.2.1.79). Catalysed by succinate-semialdehyde dehydrogenase / glutarate-semialdehyde dehydrogenase: HFZ77_10130.

Reaction sequence 73 (genes listed for only part of it):
1. L-Methionine <=> S-Adenosyl-L-methionine. Orthophosphate + Diphosphate + S-Adenosyl-L-methionine <=> ATP + L-Methionine + H2O (R00177, EC 2.5.1.6). Catalysed by S-adenosylmethionine synthetase: HFZ77_15080.
2. S-Adenosyl-L-methionine <=> S-Adenosyl-L-homocysteine. S-Adenosyl-L-methionine + DNA cytosine <=> S-Adenosyl-L-homocysteine + 5-Methylcytosine in DNA (R04858, EC 2.1.1.37). Catalysed by DNA (cytosine-5)-methyltransferase 1: HFZ77_03490, HFZ77_04375, HFZ77_14215.
3. S-Adenosyl-L-homocysteine <=> L-Homocysteine. S-Adenosyl-L-homocysteine + H2O <=> Adenosine + L-Homocysteine (R00192, EC 3.13.2.1). Catalysed by adenosylhomocysteinase: HFZ77_11390.
4. L-Serine + L-Homocysteine <=> L-Cystathionine. Reaction R01290. No gene is listed for this step.

Reaction sequence 74 (genes listed for only part of it):
1. Putrescine <=> gamma-L-Glutamylputrescine. Reaction R07414. No gene is listed for this step.
2. gamma-L-Glutamylputrescine <=> gamma-Glutamyl-gamma-aminobutyraldehyde. gamma-L-Glutamylputrescine + H2O + Oxygen <=> gamma-Glutamyl-gamma-aminobutyraldehyde + Ammonia + Hydrogen peroxide (R07415, EC 1.4.3.-). Catalysed by gamma-glutamylputrescine oxidase: HFZ77_17430.
3. gamma-Glutamyl-gamma-aminobutyraldehyde <=> 4-(L-gamma-Glutamylamino)butanoate. gamma-Glutamyl-gamma-aminobutyraldehyde + NAD+ + H2O <=> 4-(L-gamma-Glutamylamino)butanoate + NADH + H+ (R07417, EC 1.2.1.99). Catalysed by 4-(gamma-glutamylamino)butanal dehydrogenase: HFZ77_12955. Alternatively: gamma-Glutamyl-gamma-aminobutyraldehyde + NADP+ + H2O <=> 4-(L-gamma-Glutamylamino)butanoate + NADPH + H+ (R07418, EC 1.2.1.99). Catalysed by 4-(gamma-glutamylamino)butanal dehydrogenase: HFZ77_12955.
4. 4-(L-gamma-Glutamylamino)butanoate <=> 4-Aminobutanoate. Reaction R07419. No gene is listed for this step.

Reaction sequence 75 (genes listed for only part of it):
1. D-Ribulose 5-phosphate <=> D-Arabinose 5-phosphate. D-Arabinose 5-phosphate <=> D-Ribulose 5-phosphate (R01530, EC 5.3.1.13). Catalysed by arabinose-5-phosphate isomerase: HFZ77_19095.
2. D-Arabinose 5-phosphate <=> 3-Deoxy-D-manno-octulosonate 8-phosphate. 3-Deoxy-D-manno-octulosonate 8-phosphate + Orthophosphate <=> Phosphoenolpyruvate + D-Arabinose 5-phosphate + H2O (R03254, EC 2.5.1.55). Catalysed by 2-dehydro-3-deoxyphosphooctonate aldolase (KDO 8-P synthase): kdsA (HFZ77_19085).
3. 3-Deoxy-D-manno-octulosonate 8-phosphate <=> 3-Deoxy-D-manno-octulosonate. Reaction R03350. No gene is listed for this step.
4. 3-Deoxy-D-manno-octulosonate <=> CMP-3-deoxy-D-manno-octulosonate. CTP + 3-Deoxy-D-manno-octulosonate <=> Diphosphate + CMP-3-deoxy-D-manno-octulosonate (R03351, EC 2.7.7.38). Catalysed by 3-deoxy-manno-octulosonate cytidylyltransferase (CMP-KDO synthetase): HFZ77_19090.

Reaction sequence 76 (genes listed for only part of it):
1. Sulfate <=> Adenylyl sulfate. ATP + Sulfate <=> Diphosphate + Adenylyl sulfate (R00529, EC 2.7.7.4). Catalysed by sulfate adenylyltransferase: HFZ77_14060.
2. Adenylyl sulfate <=> 3'-Phosphoadenylyl sulfate. Reaction R00509. No gene is listed for this step.
3. 3'-Phosphoadenylyl sulfate <=> Sulfite. Thioredoxin + 3'-Phosphoadenylyl sulfate <=> Thioredoxin disulfide + Sulfite + Adenosine 3',5'-bisphosphate (R02021, EC 1.8.4.8). Catalysed by phosphoadenosine phosphosulfate reductase: HFZ77_04150.
4. Sulfite <=> Hydrogen sulfide. Hydrogen sulfide + 3 NADP+ + 3 H2O <=> Sulfite + 3 NADPH + 3 H+ (R00858, EC 1.8.1.2). Catalysed by sulfite reductase (NADPH) flavoprotein alpha-component: HFZ77_16720; sulfite reductase (NADPH) hemoprotein beta-component: HFZ77_04145.

Reaction sequence 77 (genes listed for only part of it):
1. 3,4-Dihydroxyphenylacetate <=> 2-Hydroxy-5-carboxymethylmuconate semialdehyde. 3,4-Dihydroxyphenylacetate + Oxygen <=> 2-Hydroxy-5-carboxymethylmuconate semialdehyde (R03303, EC 1.13.11.15). Catalysed by 3,4-dihydroxyphenylacetate 2,3-dioxygenase: hpaD (HFZ77_15855).
2. 2-Hydroxy-5-carboxymethylmuconate semialdehyde <=> 5-Carboxymethyl-2-hydroxymuconate. 2-Hydroxy-5-carboxymethylmuconate semialdehyde + NAD+ + H2O <=> 5-Carboxymethyl-2-hydroxymuconate + NADH + H+ (R04418, EC 1.1.1.312, 1.2.1.60). Catalysed by 5-carboxymethyl-2-hydroxymuconic-semialdehyde dehydrogenase: hpaE (HFZ77_15860); 2-hydroxy-4-carboxymuconate semialdehyde hemiacetal dehydrogenase: HFZ77_17810.
3. 5-Carboxymethyl-2-hydroxymuconate <=> 5-Carboxy-2-oxohept-3-enedioate (R04379, EC 5.3.3.10). Catalysed by 5-carboxymethyl-2-hydroxymuconate isomerase: HFZ77_01110, HFZ77_15865.
4. 5-Carboxy-2-oxohept-3-enedioate <=> 2-Hydroxyhepta-2,4-dienedioate. Reaction R04380. No gene is listed for this step.
5. 2-Hydroxyhepta-2,4-dienedioate <=> 2-Oxohept-3-enedioate. Reaction R04134. No gene is listed for this step.

Reaction sequence 78 (genes listed for only part of it):
1. Pyruvate <=> (R)-2-Methylmalate. Reaction R07399. No gene is listed for this step.
2. (R)-2-Methylmalate <=> 2-Methylmaleate. (R)-2-Methylmalate <=> 2-Methylmaleate + H2O (R03896, EC 4.2.1.35). Catalysed by 3-isopropylmalate/(R)-2-methylmalate dehydratase large subunit: leuC; 3-isopropylmalate/(R)-2-methylmalate dehydratase small subunit: leuD.
3. 2-Methylmaleate <=> D-erythro-3-Methylmalate. 2-Methylmaleate + H2O <=> D-erythro-3-Methylmalate (R03898, EC 4.2.1.35). Catalysed by 3-isopropylmalate/(R)-2-methylmalate dehydratase large subunit: leuC; 3-isopropylmalate/(R)-2-methylmalate dehydratase small subunit: leuD.
4. D-erythro-3-Methylmalate <=> 2-Oxobutanoate. 2-Oxobutanoate + CO2 + NADH + H+ <=> D-erythro-3-Methylmalate + NAD+ (R00994, EC 1.1.1.85). Catalysed by 3-isopropylmalate dehydrogenase: leuB.

Reaction sequence 79 (genes listed for only part of it):
1. Ectoine <=> N(alpha)-Acetyl-L-2,4-diaminobutyrate. Ectoine + H2O <=> N(alpha)-Acetyl-L-2,4-diaminobutyrate (R09800, EC 3.5.4.44). Catalysed by ectoine hydrolase: HFZ77_11085.
2. N(alpha)-Acetyl-L-2,4-diaminobutyrate <=> L-2,4-Diaminobutanoate. Reaction R09801. No gene is listed for this step.
3. L-2,4-Diaminobutanoate <=> L-Aspartate 4-semialdehyde. Reaction R06977 (ectB, HFZ77_07705), as in step 3 of reaction sequence 19.
4. L-Aspartate 4-semialdehyde <=> L-Aspartate. L-Aspartate 4-semialdehyde + NAD+ + H2O <=> L-Aspartate + NADH + H+ (R09805, EC 1.2.1.-). Catalysed by aspartate-semialdehyde dehydrogenase: HFZ77_07710.

Reaction sequence 80 (genes listed for only part of it):
1. S,S-Dimethyl-beta-propiothetin <=> 3-(Methylthio)propanoate. Reaction R10333. No gene is listed for this step.
2. 3-(Methylthio)propanoate <=> 3-(Methylthio)propanoyl-CoA. ATP + 3-(Methylthio)propanoate + CoA <=> AMP + Diphosphate + 3-(Methylthio)propanoyl-CoA (R10820, EC 6.2.1.44). Catalysed by 3-(methylthio)propionyl---CoA ligase: HFZ77_00430, HFZ77_06665, HFZ77_09825.
3. 3-(Methylthio)propanoyl-CoA <=> 3-(Methylthio)acryloyl-CoA. 3-(Methylthio)propanoyl-CoA + Acceptor <=> 3-(Methylthio)acryloyl-CoA + Reduced acceptor (R11130, EC 1.3.99.41). Catalysed by 3-(methylsulfanyl)propanoyl-CoA dehydrogenase: HFZ77_06630, HFZ77_16045.
4. 3-(Methylthio)acryloyl-CoA <=> Methanethiol + Acetaldehyde. 3-(Methylthio)acryloyl-CoA + 2 H2O <=> Acetaldehyde + Methanethiol + CoA + CO2 (R10936, EC 4.2.1.155). Catalysed by (methylthio)acryloyl-CoA hydratase: HFZ77_03705, HFZ77_13875.

Reaction sequence 81 (genes listed for only part of it):
1. 1,6-Anhydro-N-acetyl-beta-muramate <=> N-Acetylmuramic acid 6-phosphate. ATP + 1,6-Anhydro-N-acetyl-beta-muramate + H2O <=> ADP + N-Acetylmuramic acid 6-phosphate (R12755, EC 2.7.1.170). Catalysed by anhydro-N-acetylmuramic acid kinase: HFZ77_02320.
2. N-Acetylmuramic acid 6-phosphate <=> N-Acetylmuramate. Reaction R11785. No gene is listed for this step.
3. N-Acetylmuramate <=> N-Acetylmuramic acid alpha-1-phosphate. N-Acetylmuramate + ATP <=> N-Acetylmuramic acid alpha-1-phosphate + ADP (R11024, EC 2.7.1.221). Catalysed by N-acetylmuramate 1-kinase: HFZ77_11430.
4. N-Acetylmuramic acid alpha-1-phosphate <=> UDP-N-acetylmuramate. N-Acetylmuramic acid alpha-1-phosphate + UTP <=> UDP-N-acetylmuramate + Diphosphate (R11025, EC 2.7.7.99). Catalysed by N-acetyl-alpha-D-muramate 1-phosphate uridylyltransferase: HFZ77_11435.

Reaction sequence 82 (genes listed for only part of it):
1. Dimethylallyl diphosphate + Isopentenyl diphosphate <=> Geranyl diphosphate. Dimethylallyl diphosphate + Isopentenyl diphosphate <=> Diphosphate + Geranyl diphosphate (R01658, EC 2.5.1.1). Catalysed by farnesyl diphosphate synthase: HFZ77_11030.
2. Geranyl diphosphate + Isopentenyl diphosphate <=> trans,trans-Farnesyl diphosphate. Geranyl diphosphate + Isopentenyl diphosphate <=> Diphosphate + trans,trans-Farnesyl diphosphate (R02003, EC 2.5.1.10). Catalysed by farnesyl diphosphate synthase: HFZ77_11030.
3. trans,trans-Farnesyl diphosphate + Isopentenyl diphosphate <=> Geranylgeranyl diphosphate. Reaction R02061. No gene is listed for this step.

Further reactions:
(25R)-3alpha,7alpha,12alpha-Trihydroxy-5beta-cholestan-26-oyl-CoA <=> (25S)-3alpha,7alpha,12alpha-Trihydroxy-5beta-cholestan-26-oyl-CoA (R08734, EC 5.1.99.4). Catalysed by alpha-methylacyl-CoA racemase: HFZ77_17040.
(25R)-3alpha,7alpha-Dihydroxy-5beta-cholestanoyl-CoA <=> (25S)-3alpha,7alpha-Dihydroxy-5beta-cholestanoyl-CoA (R08739, EC 5.1.99.4). Catalysed by alpha-methylacyl-CoA racemase: HFZ77_17040.
3-Oxo-OPC8-CoA <=> OPC6-CoA. OPC6-CoA + Acetyl-CoA <=> CoA + 3-Oxo-OPC8-CoA (R07891, EC 2.3.1.16). Catalysed by acetyl-CoA acyltransferase: HFZ77_09880.
3-Oxo-OPC6-CoA <=> OPC4-CoA. OPC4-CoA + Acetyl-CoA <=> CoA + 3-Oxo-OPC6-CoA (R07895, EC 2.3.1.16). Catalysed by acetyl-CoA acyltransferase: HFZ77_09880.
3-Oxo-OPC4-CoA <=> (+)-7-Isojasmonic acid CoA. (+)-7-Isojasmonic acid CoA + Acetyl-CoA <=> CoA + 3-Oxo-OPC4-CoA (R07899, EC 2.3.1.16). Catalysed by acetyl-CoA acyltransferase: HFZ77_09880.
2-Oxoglutarate <=> L-Glutamate. L-Glutamate + NADP+ + H2O <=> 2-Oxoglutarate + Ammonia + NADPH + H+ (R00248, EC 1.4.1.13, 1.4.1.4). Catalysed by glutamate dehydrogenase (NADP+): HFZ77_17685; glutamate synthase (NADPH) large chain: gltB (HFZ77_11165); glutamate synthase (NADPH) small chain: HFZ77_11170.
5'-Methylthioadenosine <=> S-Methyl-5-thio-D-ribose 1-phosphate. 5'-Methylthioadenosine + Orthophosphate <=> Adenine + S-Methyl-5-thio-D-ribose 1-phosphate (R01402, EC 2.4.2.28). Catalysed by 5'-methylthioadenosine phosphorylase: HFZ77_07280; purine-nucleoside/S-methyl-5'-thioadenosine phosphorylase / adenosine deaminase: pgeF.
Geranylgeranyl diphosphate <=> Prephytoene diphosphate. 2 Geranylgeranyl diphosphate <=> Diphosphate + Prephytoene diphosphate (R02065, EC 2.5.1.32). Catalysed by 15-cis-phytoene synthase: HFZ77_02985.
Prephytoene diphosphate <=> 15-cis-Phytoene. Prephytoene diphosphate <=> Diphosphate + 15-cis-Phytoene (R04218, EC 2.5.1.32). Catalysed by 15-cis-phytoene synthase: HFZ77_02985.
(5S,6S)-6-Amino-5-hydroxycyclohexa-1,3-diene-1-carboxylate <=> (1R,6S)-6-Amino-5-oxocyclohex-2-ene-1-carboxylate (R09707, EC 5.3.3.17). Catalysed by trans-2,3-dihydro-3-hydroxyanthranilate isomerase: HFZ77_02370.
5-Methylphenazine-1-carboxylate <=> Pyocyanine. 5-Methylphenazine-1-carboxylate + NADH + Oxygen <=> Pyocyanine + NAD+ + CO2 + H2O (R11346, EC 1.14.13.218). Catalysed by 5-methylphenazine-1-carboxylate 1-monooxygenase: HFZ77_15830.
5-Oxopentanoate <=> Glutarate. 5-Oxopentanoate + NAD+ + H2O <=> Glutarate + NADH + H+ (R02401, EC 1.2.1.20). Catalysed by succinate-semialdehyde dehydrogenase / glutarate-semialdehyde dehydrogenase: HFZ77_10130.
Glutarate <=> Glutaryl-CoA. Glutarate + Succinyl-CoA <=> Glutaryl-CoA + Succinate (R13035, EC 2.8.3.-). Catalysed by glutaryl-CoA transferase: HFZ77_12790.
Glutaryl-CoA <=> Crotonoyl-CoA. Glutaryl-CoA + Electron-transferring flavoprotein <=> Crotonoyl-CoA + Reduced electron-transferring flavoprotein + CO2 (R02488, EC 1.3.8.6). Catalysed by glutaryl-CoA dehydrogenase: HFZ77_02755.
L-Pipecolate <=> (S)-2,3,4,5-Tetrahydropyridine-2-carboxylate. (S)-2,3,4,5-Tetrahydropyridine-2-carboxylate <=> L-Pipecolate (R08414). Catalysed by L-pipecolate oxidase: HFZ77_13065.
L-2-Aminoadipate 6-semialdehyde <=> L-2-Aminoadipate (R13037). Catalysed by L-aminoadipate-semialdehyde dehydrogenase: HFZ77_13060.
D-Glycerate <=> 2-Phospho-D-glycerate. D-Glycerate + ATP <=> 2-Phospho-D-glycerate + ADP (R08572, EC 2.7.1.165). Catalysed by glycerate 2-kinase: HFZ77_09970.
N6-(L-1,3-Dicarboxypropyl)-L-lysine <=> L-Lysine. N6-(L-1,3-Dicarboxypropyl)-L-lysine + NAD+ + H2O <=> L-Lysine + 2-Oxoglutarate + NADH + H+ (R00715, EC 1.5.1.7). Catalysed by saccharopine dehydrogenase (NAD+, L-lysine forming): HFZ77_09150.
4-Amino-5-hydroxymethyl-2-methylpyrimidine diphosphate + 2-(2-Carboxy-4-methylthiazol-5-yl)ethyl phosphate <=> Thiamin monophosphate. 4-Amino-5-hydroxymethyl-2-methylpyrimidine diphosphate + 2-(2-Carboxy-4-methylthiazol-5-yl)ethyl phosphate <=> Thiamin monophosphate + Diphosphate + CO2 (R10712, EC 2.5.1.3). Catalysed by thiamine-phosphate pyrophosphorylase: HFZ77_00360.
Demethylmenaquinol <=> Menaquinol. Demethylmenaquinol + S-Adenosyl-L-methionine <=> Menaquinol + S-Adenosyl-L-homocysteine (R09736, EC 2.1.1.163). Catalysed by demethylmenaquinone methyltransferase / 2-methoxy-6-polyprenyl-1,4-benzoquinol methylase: ubiE.
Xylitol <=> D-Xylulose. Xylitol + NAD+ <=> D-Xylulose + NADH + H+ (R01896, EC 1.1.1.14). Catalysed by L-iditol 2-dehydrogenase: HFZ77_14625.
trans-Cinnamate <=> cis-3-(3-Carboxyethenyl)-3,5-cyclohexadiene-1,2-diol. trans-Cinnamate + Oxygen + NADH + H+ <=> cis-3-(3-Carboxyethenyl)-3,5-cyclohexadiene-1,2-diol + NAD+ (R06783, EC 1.14.12.19). Catalysed by 3-phenylpropionate/trans-cinnamate dioxygenase ferredoxin reductase component: HFZ77_10040, HFZ77_18230.
trans-3-Hydroxycinnamate <=> trans-2,3-Dihydroxycinnamate. trans-3-Hydroxycinnamate + Oxygen + NADH + H+ <=> trans-2,3-Dihydroxycinnamate + H2O + NAD+ (R06787, EC 1.14.13.127). Catalysed by 3-(3-hydroxy-phenyl)propionate hydroxylase: HFZ77_07695, HFZ77_08915.
Coproporphyrin III <=> Fe-coproporphyrin III. Fe-coproporphyrin III + 2 H+ <=> Coproporphyrin III + Fe2+ (R11329, EC 4.99.1.9). Catalysed by protoporphyrin/coproporphyrin ferrochelatase: HFZ77_11690.
Glycine <=> Iminoglycine. Glycine + Oxygen <=> Iminoglycine + Hydrogen peroxide (R07463, EC 1.4.3.19). Catalysed by glycine oxidase: HFZ77_10305.
(Z)-But-2-ene-1,2,3-tricarboxylate <=> (2S,3R)-3-Hydroxybutane-1,2,3-tricarboxylate. (2S,3R)-3-Hydroxybutane-1,2,3-tricarboxylate <=> (Z)-But-2-ene-1,2,3-tricarboxylate + H2O (R04425, EC 4.2.1.99). Catalysed by aconitate hydratase A / 2-methylisocitrate dehydratase: acnA.
Oxaloacetate <=> Phosphoenolpyruvate. ATP + Oxaloacetate <=> ADP + Phosphoenolpyruvate + CO2 (R00341, EC 4.1.1.49). Catalysed by phosphoenolpyruvate carboxykinase (ATP): HFZ77_13965.
Oxaloacetate <=> L-Aspartate. L-Aspartate + 2-Oxoglutarate <=> Oxaloacetate + L-Glutamate (R00355, EC 2.6.1.1). Catalysed by aspartate aminotransferase: HFZ77_17250; aspartate aminotransferase: HFZ77_10385.
Glycine <=> 5-Aminolevulinate. Succinyl-CoA + Glycine <=> 5-Aminolevulinate + CoA + CO2 (R00830, EC 2.3.1.37). Catalysed by 5-aminolevulinate synthase: hemA (HFZ77_03970).
Sirohydrochlorin <=> Siroheme. Siroheme + 2 H+ <=> Fe2+ + Sirohydrochlorin (R02864, EC 4.99.1.4). Catalysed by uroporphyrin-III C-methyltransferase / precorrin-2 dehydrogenase / sirohydrochlorin ferrochelatase: cobA.
N-Acetyl-L-citrulline <=> L-Citrulline. N-Acetyl-L-citrulline + H2O <=> Acetate + L-Citrulline (R09107, EC 3.5.1.16). Catalysed by acetylornithine deacetylase: argE, HFZ77_17760.
Anthraniloyl-CoA <=> 2-Methylquinolin-4-ol. Anthraniloyl-CoA + 2 Malonyl-CoA <=> 2-Methylquinolin-4-ol + 3 CO2 + 3 CoA (R12049, EC 2.3.1.-). Catalysed by acyl carrier protein: HFZ77_02640, HFZ77_03195, HFZ77_16960.
Indoleglycerol phosphate <=> Indole. Indoleglycerol phosphate <=> Indole + D-Glyceraldehyde 3-phosphate (R02340, EC 4.2.1.20). Catalysed by tryptophan synthase alpha chain: HFZ77_15200; tryptophan synthase beta chain: trpB.
Nitrous oxide <=> Nitrogen. Nitrogen + 2 Ferricytochrome c + H2O <=> Nitrous oxide + 2 Ferrocytochrome c + 2 H+ (R02804, EC 1.7.2.4). Catalysed by nitrous-oxide reductase: nosZ (HFZ77_03300).
Acetate <=> Acetyl phosphate. ATP + Acetate <=> ADP + Acetyl phosphate (R00315, EC 2.7.2.1). Catalysed by acetate kinase: HFZ77_01535.
Acetate <=> Acetyl-CoA. ATP + Acetate + CoA <=> AMP + Diphosphate + Acetyl-CoA (R00235, EC 6.2.1.1). Catalysed by acetyl-CoA synthetase: acs (HFZ77_01560), HFZ77_04820, acs (HFZ77_05110), acsA (HFZ77_16945).
5,10-Methylenetetrahydrofolate <=> 5-Methyltetrahydrofolate. 5-Methyltetrahydrofolate + NAD+ <=> 5,10-Methylenetetrahydrofolate + NADH + H+ (R07168, EC 1.5.1.54). Catalysed by methylenetetrahydrofolate reductase (NADH): HFZ77_01195, HFZ77_01610, metF (HFZ77_18260).
D-Galactonate <=> 2-Dehydro-3-deoxy-D-galactonate. D-Galactonate <=> 2-Dehydro-3-deoxy-D-galactonate + H2O (R03033, EC 4.2.1.6). Catalysed by galactonate dehydratase: HFZ77_07755.
Thiamin monophosphate <=> Thiamine. Thiamin monophosphate + H2O <=> Thiamine + Orthophosphate (R02135, EC 3.1.3.100). Catalysed by ribosome biogenesis GTPase / thiamine phosphate phosphatase: rsgA (HFZ77_13470), rsgA (HFZ77_18010).
Thiamine <=> Thiamin diphosphate. ATP + Thiamine <=> AMP + Thiamin diphosphate (R00619, EC 2.7.6.2). Catalysed by thiamine pyrophosphokinase: HFZ77_05640.
L-Tryptophan <=> Tryptamine. L-Tryptophan <=> Tryptamine + CO2 (R00685, EC 4.1.1.105, 4.1.1.28). Catalysed by aromatic-L-amino-acid/L-tryptophan decarboxylase: HFZ77_08905.
2-trans,6-trans-Farnesal <=> Farnesoic acid. 2-trans,6-trans-Farnesal + NAD+ + H2O <=> Farnesoic acid + NADH + H+ (R08146, EC 1.2.1.3). Catalysed by aldehyde dehydrogenase (NAD+): HFZ77_09760, HFZ77_10370, HFZ77_10515.
(S)-Malate <=> Glyoxylate. (S)-Malate + CoA <=> Acetyl-CoA + H2O + Glyoxylate (R00472, EC 2.3.3.9). Catalysed by malate synthase: HFZ77_11890.
5-Hydroxyisourate <=> 5-Hydroxy-2-oxo-4-ureido-2,5-dihydro-1H-imidazole-5-carboxylate. 5-Hydroxyisourate + H2O <=> 5-Hydroxy-2-oxo-4-ureido-2,5-dihydro-1H-imidazole-5-carboxylate (R06601, EC 3.5.2.17). Catalysed by 5-hydroxyisourate hydrolase: uraH (HFZ77_10365).
(S)-Allantoin <=> Allantoate. (S)-Allantoin + H2O <=> Allantoate (R02425, EC 3.5.2.5). Catalysed by allantoinase: puuE (HFZ77_10360).
Maleic acid <=> Fumarate (R01087, EC 5.2.1.1). Catalysed by maleate isomerase: HFZ77_08085.
L-Threonine <=> 2-Oxobutanoate. L-Threonine <=> 2-Oxobutanoate + Ammonia (R00996, EC 4.3.1.19). Catalysed by threonine dehydratase: HFZ77_08070, ilvA.
L-Serine <=> O-Acetyl-L-serine. L-Serine + Acetyl-CoA <=> O-Acetyl-L-serine + CoA (R00586, EC 2.3.1.30). Catalysed by serine O-acetyltransferase: cysE (HFZ77_03080).
L-Tyrosine <=> Tyramine. L-Tyrosine <=> Tyramine + CO2 (R00736, EC 4.1.1.28). Catalysed by aromatic-L-amino-acid/L-tryptophan decarboxylase: HFZ77_08905.
Ammonia <=> L-Glutamine. ATP + L-Glutamate + Ammonia <=> ADP + Orthophosphate + L-Glutamine (R00253, EC 6.3.1.2). Catalysed by glutamine synthetase: glnA (HFZ77_00995), HFZ77_01105, HFZ77_12715, HFZ77_12980, HFZ77_17435, HFZ77_17445.
(2R)-3-Sulfolactate <=> 3-Sulfopyruvate. (2R)-3-Sulfolactate + NAD+ <=> 3-Sulfopyruvate + NADH + H+ (R07136, EC 1.1.1.37). Catalysed by malate dehydrogenase: mdh.
3-Oxopropanoate <=> Acetyl-CoA. 3-Oxopropanoate + CoA + NAD+ <=> Acetyl-CoA + CO2 + NADH + H+ (R00705, EC 1.2.1.18, 1.2.1.27). Catalysed by malonate-semialdehyde dehydrogenase (acetylating) / methylmalonate-semialdehyde dehydrogenase: HFZ77_01985.
3-Oxopropanoate <=> Acetyl-CoA. 3-Oxopropanoate + CoA + NADP+ <=> Acetyl-CoA + CO2 + NADPH + H+ (R00706, EC 1.2.1.18). Catalysed by malonate-semialdehyde dehydrogenase (acetylating) / methylmalonate-semialdehyde dehydrogenase: HFZ77_01985.
O-Phospho-L-homoserine <=> L-Threonine. O-Phospho-L-homoserine + H2O <=> L-Threonine + Orthophosphate (R01466, EC 4.2.3.1). Catalysed by threonine synthase: HFZ77_07300.
Trimethylamine <=> 2-(Methylthio)ethanesulfonate. Trimethylamine + Coenzyme M <=> 2-(Methylthio)ethanesulfonate + Dimethylamine (R09124, EC 2.1.1.250). Catalysed by trimethylamine---corrinoid protein Co-methyltransferase: HFZ77_01845, HFZ77_06535.
Acetoacetate <=> (R)-3-Hydroxybutanoate. (R)-3-Hydroxybutanoate + NAD+ <=> Acetoacetate + NADH + H+ (R01361, EC 1.1.1.30). Catalysed by 3-hydroxybutyrate dehydrogenase: HFZ77_02810, HFZ77_05125, HFZ77_06105.
Uracil <=> (Z)-3-Ureidoacrylate peracid. Uracil + Reduced FMN + Oxygen <=> (Z)-3-Ureidoacrylate peracid + FMN (R09936, EC 1.14.99.46). Catalysed by flavin reductase: HFZ77_09615.
(Z)-3-Ureidoacrylate peracid <=> (Z)-3-Peroxyaminoacrylate. (Z)-3-Ureidoacrylate peracid + H2O <=> (Z)-3-Peroxyaminoacrylate + Carbamate (R09947, EC 3.5.1.110). Catalysed by ureidoacrylate peracid hydrolase: HFZ77_15545.
3-Aminopropanal <=> beta-Alanine. 3-Aminopropanal + NAD+ + H2O <=> beta-Alanine + NADH + H+ (R00904, EC 1.2.1.3). Catalysed by aldehyde dehydrogenase (NAD+): HFZ77_09760, HFZ77_10370, HFZ77_10515.
1D-myo-Inositol 3-phosphate <=> myo-Inositol. 1D-myo-Inositol 3-phosphate + H2O <=> myo-Inositol + Orthophosphate (R01187, EC 3.1.3.25). Catalysed by myo-inositol-1(or 4)-monophosphatase: HFZ77_10790, HFZ77_18270.
Agmatine <=> Putrescine. Agmatine + H2O <=> Putrescine + Urea (R01157, EC 3.5.3.11). Catalysed by agmatinase: speB (HFZ77_02435), speB (HFZ77_03580).
N4-Acetylaminobutanal <=> 4-Acetamidobutanoate. N4-Acetylaminobutanal + NAD+ + H2O <=> 4-Acetamidobutanoate + NADH + H+ (R05050, EC 1.2.1.3). Catalysed by aldehyde dehydrogenase (NAD+): HFZ77_09760, HFZ77_10370, HFZ77_10515.
5-Hydroxy-L-tryptophan <=> Serotonin. 5-Hydroxy-L-tryptophan <=> Serotonin + CO2 (R02701, EC 4.1.1.28). Catalysed by aromatic-L-amino-acid/L-tryptophan decarboxylase: HFZ77_08905.
3,4-Dihydroxy-L-phenylalanine <=> Dopamine. 3,4-Dihydroxy-L-phenylalanine <=> Dopamine + CO2 (R02080, EC 4.1.1.28). Catalysed by aromatic-L-amino-acid/L-tryptophan decarboxylase: HFZ77_08905.

The pathway described above: Metabolic pathways - Thalassovita gelatinovora
KEGG pathway tgl01100
